# Biosynthesis of various alkaloids - Novosphingobium sp. THN1
KEGG pathway not00996
Organism: Novosphingobium sp. THN1 (Prokaryotes > Bacteria > Alphaproteobacteria > Novosphingobium)
The steps and any description are KEGG's general ones. This genome's genes are matched to them by orthology.
Only part of this genome's gene assignments is listed here.
Class: Metabolism > Biosynthesis of other secondary metabolites

## Reactions
- Feruloyl-CoA => 4-Hydroxy-3-methoxyphenyl-beta-hydroxypropanoyl-CoA. Feruloyl-CoA + H2O <=> 4-Hydroxy-3-methoxyphenyl-beta-hydroxypropanoyl-CoA (R05772, EC 4.1.2.61). Catalysed by feruloyl-CoA hydratase/lyase: C7W88_11060.
- 4-Hydroxy-3-methoxyphenyl-beta-hydroxypropanoyl-CoA <=> 4-Hydroxy-3-methoxy-benzaldehyde + Acetyl-CoA (R05773, EC 4.1.2.61). Catalysed by feruloyl-CoA hydratase/lyase: C7W88_11060.
